Path2Models BMID000000140749: alpha-Linolenic acid metabolism
Organism: Lachancea thermotolerans (strain ATCC 56472 / CBS 6340 / NRRL Y-8284)
8 reactions and 3 genes.
The model assigns no subsystems; reactions are grouped by the KEGG pathway of their KEGG reaction, so a group may be only a fragment of its pathway. Arrows are two-way because the pipeline did not curate directions.

1. R07896, EC 1.3.3.6
   FADH2 + OPC4-trans-2-enoyl-CoA <-> OPC4-CoA + FAD  (intracellular)
   Genes: POX1

2. R07895, EC 2.3.1.16
   CoA + OPC6-3-ketoacyl-CoA <-> acetyl-CoA(4-) + OPC4-CoA  (intracellular)
   Genes: POT1

3. R07899, EC 2.3.1.16
   CoA + OPC4-3-ketoacyl-CoA <-> acetyl-CoA(4-) + jasmonoyl-CoA  (intracellular)
   Genes: POT1

4. R07891, EC 2.3.1.16
   CoA + OPC8-3-ketoacyl-CoA <-> acetyl-CoA(4-) + OPC6-CoA  (intracellular)
   Genes: POT1

5. R07892, EC 1.3.3.6
   FADH2 + OPC6-trans-2-enoyl-CoA <-> OPC6-CoA + FAD  (intracellular)
   Genes: POX1

6. R07888, EC 1.3.3.6
   FADH2 + OPC8-trans-2-enoyl-CoA <-> OPC8-CoA + FAD  (intracellular)
   Genes: POX1

7. R07859, EC 3.1.1.4
   alpha-linolenate + 1-acylglycerophosphocholine <-> a 1,2-diacyl-sn-glycero-3-phosphocholine + H2O  (intracellular)
   Genes: KLTH0F18172g

8. R07860, EC 3.1.1.32
   2-acylglycerophosphocholine + alpha-linolenate <-> a 1,2-diacyl-sn-glycero-3-phosphocholine + H2O  (intracellular)
   Genes: KLTH0F18172g

Genes: POX1, POT1, KLTH0F18172g